TBhypo3815 (celawson87/reverseEcology): Nicotinate and nicotinamide metabolism
Organism: an organism or community that the file does not name
7 reactions and 8 genes.
The model file names no subsystems; reactions are grouped by the subsystem or pathway that their identifiers have in BiGG, VMH, KEGG or MetaCyc, so a group may be only a fragment of its pathway.

1. quinolinate synthase (rxn02988_c), EC 2.5.1.72
   Glycerone-phosphate + Iminoaspartate => 2 H2O + Phosphate + H+ + Quinolinate  (cytosol)
   Genes: TBhypo3815_CDS_4363

2. ATP:nicotinamide-nucleotide adenylyltransferase (rxn02155_c), EC 2.7.7.1, 2.7.7.18
   ATP + Nicotinate ribonucleotide <=> PPi + Deamido-NAD  (cytosol)
   Genes: TBhypo3815_CDS_4611

3. Deamino-NAD+:ammonia ligase (AMP-forming) (rxn00138_c), EC 6.3.1.5, 6.3.5.1
   ATP + NH3 + Deamido-NAD => NAD + PPi + AMP  (cytosol)
   Genes: TBhypo3815_CDS_3758

4. Deamido-NAD+:L-glutamine amido-ligase (AMP-forming) (rxn00190_c), EC 6.3.5.1
   H2O + ATP + L-Glutamine + Deamido-NAD => NAD + PPi + AMP + L-Glutamate  (cytosol)
   Genes: TBhypo3815_CDS_3758

5. Nicotinate D-ribonucleotide:pyrophosphate phosphoribosyltransferase (rxn01265_c), EC 2.4.2.11
   PPi + Nicotinate ribonucleotide <=> H+ + PRPP + Niacin  (cytosol)
   Genes: TBhypo3815_CDS_4811

6. NADPH:NAD+ oxidoreductase (B-specific) (rxn00083_c), EC 1.6.1.1, 1.6.1.2, 1.6.1.3
   NAD + NADPH <=> NADH + NADP  (cytosol)
   Genes: (TBhypo3815_CDS_4481 or TBhypo3815_CDS_4482) or TBhypo3815_CDS_4483

7. ATP:NAD+ 2'-phosphotransferase (rxn00077_c), EC 2.7.1.23
   ATP + NAD <=> NADP + ADP  (cytosol)
   Genes: TBhypo3815_CDS_3834

Genes: TBhypo3815_CDS_4363, TBhypo3815_CDS_4611, TBhypo3815_CDS_3758, TBhypo3815_CDS_4811, TBhypo3815_CDS_4481, TBhypo3815_CDS_4482, TBhypo3815_CDS_4483, TBhypo3815_CDS_3834